Murein Recycling in an organism or community that the file does not name
Subsystem of L_salivarius (behzadk/ParaGEM), a genome-scale metabolic model of an organism or community that the file does not name. It holds 4 reactions and 1 gene.
The model file names no subsystems; reactions are grouped by the subsystem or pathway that their identifiers have in BiGG, VMH, KEGG or MetaCyc, so a group may be only a fragment of its pathway.

1. D-alanine-D-alanine dipeptidase, EC 3.4.13.22
   D-Alanyl-D-alanine + H2O -> 2 D-Alanine  (cytosol)
   Genes: KRM70088_1

2. Murein D,D-endopeptidase (murein4px4p) (periplasm)
   H2O + Two disacharide linked murein units, tetrapeptide corsslinked tetrapeptide (A2pm->D-ala) (middle of chain) -> Two linked disacharide tetrapeptide murein units (uncrosslinked, middle of chain)  (periplasm)

3. Murein lytic transglycosylase (murein4p4p) (periplasm)
   Two linked disacharide tetrapeptide murein units (uncrosslinked, middle of chain) -> 2 N-Acetyl-D-glucosamine(anhydrous)N-Acetylmuramyl-tetrapeptide  (periplasm)

4. N-Acetyl-D-glucosamine(anhydrous)N-Acetylmuramyl-tetrapeptide amidase (periplasm)
   N-Acetyl-D-glucosamine(anhydrous)N-Acetylmuramyl-tetrapeptide + H2O -> L-alanine-D-glutamate-meso-2,6-diaminoheptanedioate-D-alanine + N-Acetyl-D-glucosamine(anhydrous)N-Acetylmuramic acid  (periplasm)